Pentose phosphate pathway in Escherichia coli H494
Subsystem of AGORA2 Escherichia coli H494, a genome-scale metabolic model of Escherichia coli H494, version 2.01. It holds 30 reactions and 39 genes.

- 5-Dehydro-D-gluconate + H+ + NADPH <=> D-gluconate + NADP+ in the cytosol. 5-dehydro-D-gluconate reductase (EC 1.1.1.69), no gene assigned.
- D-gluconate => 2-Dehydro-3-deoxy-D-gluconate + H2O in the cytosol. Gluconate dehydratase (EC 4.2.1.39), encoded by WP_001273741.1.
- ATP + D-gluconate => 6-Phospho-D-gluconate + ADP + H+ in the cytosol. gluconokinase (EC 2.7.1.12), encoded by (ESQG_RS05830 or WP_000108330.1) or (ESQG_RS05830 or WP_000108330.1).
- 6-Phospho-D-gluconate => 2-Dehydro-3-deoxy-D-gluconate 6-phosphate + H2O in the cytosol. 6-phosphogluconate dehydratase (EC 4.2.1.12), encoded by 656405.3.788_2.peg.
- 2-Dehydro-3-deoxy-D-gluconate 6-phosphate => Glyceraldehyde 3-phosphate + Pyruvate in the cytosol. 2-dehydro-3-deoxy-phosphogluconate aldolase (EC 4.1.2.14), no gene assigned.
- 2-deoxy-D-ribose 5-phosphate(2-) <=> Acetaldehyde + Glyceraldehyde 3-phosphate in the cytosol. 2-Deoxy-D-ribose-5-phosphate acetaldehyde-lyase (EC 4.1.2.4), encoded by ESQG_RS17005.
- Glyceraldehyde 3-phosphate + Sedoheptulose 7-phosphate <=> D-Erythrose 4-phosphate + D-Fructose 6-phosphate in the cytosol. Transaldolase (EC 2.2.1.2), encoded by 656405.3.137_41.peg or 656405.3.1405_41.peg.
- Sedoheptulose 1,7-bisphosphate <=> Dihydroxyacetone phosphate + D-Erythrose 4-phosphate in the cytosol. Sedoheptulose 1,7-bisphosphate D-glyceraldehyde-3-phosphate-lyase (EC 4.1.2.13), encoded by ESQG_RS10070 or ESQG_RS21315 or WP_000440775.1.
- D-Erythrose 4-phosphate + D-xylulose 5-phosphate(2-) <=> D-Fructose 6-phosphate + Glyceraldehyde 3-phosphate in the cytosol. Transketolase (EC 2.2.1.1), encoded by 656405.3.136_42.peg or 656405.3.2911_42.peg.
- H+ + Thiamine diphosphate + D-xylulose 5-phosphate(2-) <=> alpha,beta-Dihydroxyethyl-ThDP + Glyceraldehyde 3-phosphate in the cytosol. D-xylulose-5-phosphate:thiamin diphosphate glycolaldehydetransferase, encoded by WP_000006815.1.
- alpha-D-Ribose 5-phosphate + D-xylulose 5-phosphate(2-) <=> Glyceraldehyde 3-phosphate + Sedoheptulose 7-phosphate in the cytosol. Transketolase (EC 2.2.1.1), encoded by 656405.3.136_42.peg or 656405.3.2911_42.peg.
- ATP + Sedoheptulose 7-phosphate => ADP + H+ + Sedoheptulose 1,7-bisphosphate in the cytosol. ATPSedoheptulose 7-phosphate 1-phosphotransferase (EC 2.7.1.11), encoded by ESQG_RS00635.
- 6-Phospho-D-gluconate + NADP+ => CO2 + NADPH + D-ribulose 5-phosphate(2-) in the cytosol. Phosphogluconate Dehydrogenase (EC 1.1.1.351, 1.1.1.44), encoded by 656405.3.593_18.peg.
- D-ribulose 5-phosphate(2-) <=> D-xylulose 5-phosphate(2-) in the cytosol. Ribulose 5-Phosphate 3-Epimerase (EC 5.1.3.1), encoded by WP_000816280.1 or ESQG_RS06090.
- alpha-D-Ribose 5-phosphate <=> D-ribulose 5-phosphate(2-) in the cytosol. Ribose-5-Phosphate Isomerase (EC 5.3.1.6), encoded by 656405.3.1784_40.peg.
- ATP + 2-deoxy-D-ribose => 2-deoxy-D-ribose 5-phosphate(2-) + ADP + H+ in the cytosol. Deoxyribokinase (EC 2.7.1.15), encoded by WP_001389346.1 or ESQG_RS04000 or WP_000621656.1.
- 2-Deoxy-D-ribose 1-phosphate <=> 2-deoxy-D-ribose 5-phosphate(2-) in the cytosol. 2-Deoxy-D-Ribose 1-Phosphate 1, 5-Phosphomutase Ec:5.4.2.7, encoded by (WP_000090592.1 or ESQG_RS17015 or WP_000816471.1) or ESQG_RS15965.
- D-Glucose 6-phosphate + NADP+ => 6-phospho-D-glucono-1,5-lactone + H+ + NADPH in the cytosol. glucose 6-phosphate dehydrogenase, encoded by ESQG_RS20105 or WP_000301727.1.
- 6-phospho-D-glucono-1,5-lactone + H2O => 6-Phospho-D-gluconate + H+ in the cytosol. 6-Phosphogluconolactonase (EC 3.1.1.31), encoded by 656405.3.2625_32.peg.
- D-glucose [periplasm] + H2O [periplasm] + Ubiquinone-8 [cytosol] => D-gluconate [periplasm] + H+ [periplasm] + Ubiquinol-8 [cytosol]. Glucose dehydrogenase (ubiquinone-8 as acceptor), periplasmatic, no gene assigned.
- beta D-glucose + Menaquinone 8 <=> Gluconolactone + Menaquinol 8 in the cytosol. beta-D-Glucose:quinone 1-oxoreductase (menaquinone), encoded by 656405.3.1293_17.peg.
- beta D-glucose + Ubiquinone-8 => Gluconolactone + Ubiquinol-8 in the cytosol. beta-D-Glucose:quinone 1-oxoreductase (ubiquinone), irreversible, encoded by 656405.3.1293_17.peg.
- Sedoheptulose + ATP <=> Sedoheptulose 1-phosphate + ADP + H+ in the cytosol. ATP:Sedoheptulose 1-Phosphotransferase (EC 2.7.1.3), encoded by ESQG_RS00340.
- 5-Dehydro-D-gluconate + H+ + NADH <=> L-Idonate + NAD+ in the cytosol. L-idonate 5-dehydrogenase (EC 1.1.1.264), no gene assigned.
- alpha-D-Ribose 1-phosphate <=> alpha-D-Ribose 5-phosphate in the cytosol. Phosphopentomutase (EC 5.4.2.-, 5.4.2.2, 5.4.2.7), encoded by (WP_000090592.1 or WP_000816471.1 or ESQG_RS17015) or (ESQG_RS14285 or WP_000775799.1) or ESQG_RS15965.
- ATP + alpha-D-Ribose 5-phosphate <=> AMP + H+ + 5-Phospho-alpha-D-ribose 1-diphosphate in the cytosol. Phosphoribosylpyrophosphate Synthetase (EC 2.7.6.1), encoded by ESQG_RS13755 or WP_001298109.1.
- ATP + D-ribose => ADP + H+ + alpha-D-Ribose 5-phosphate in the cytosol. Ribokinase (EC 2.7.1.15), encoded by WP_001389346.1 or WP_000621656.1 or ESQG_RS04000.
- ATP + D-ribulose => ADP + H+ + D-ribulose 5-phosphate(2-) in the cytosol. D-Ribulokinase (EC 2.7.1.47), encoded by (WP_000951798.1 or ESQG_RS17405) or (ESQG_RS21350 or WP_001195605.1).
- ATP + L-Ribulose => ADP + H+ + L-Ribulose 5-phosphate in the cytosol. L-ribulokinase (L-ribulose) (EC 2.7.1.16), encoded by WP_000951798.1 or ESQG_RS17405.
- ATP + D-xylulose => ADP + H+ + D-xylulose 5-phosphate(2-) in the cytosol. Xylulokinase (EC 2.7.1.17), encoded by ESQG_RS05155.